One subsystem of AGORA2 Acinetobacter baumannii NIPH 1734, a genome-scale metabolic model of Acinetobacter baumannii NIPH 1734, version 2.01: 5 reactions and 4 genes.

1. L-Arabinonate hydro-lyase, EC 4.2.1.25
   L-Arabinonate <=> 2-Dehydro-3-deoxy-L-pentonate + Water  (cytosol)
   Genes: F976_RS13240

2. galactarate dehydratase, EC 4.2.1.42
   D-Galactarate => 5-Dehydro-4-deoxy-D-glucarate + Water  (cytosol)
   Genes: F976_RS17245

3. 5-Dehydro-4-deoxy-D-glucarate hydro-lyase (decarboxylating), irreversible
   5-Dehydro-4-deoxy-D-glucarate + proton => 2,5-Dioxopentanoate + Carbon dioxide + Water  (cytosol)
   Genes: F976_RS17230

4. glucarate dehydratase, EC 4.2.1.40
   D-glucarate(2-) => 5-Dehydro-4-deoxy-D-glucarate + Water  (cytosol)
   Genes: F976_RS17235

5. D-glucarate hydro-lyase, EC 4.2.1.40
   D-glucarate(2-) => 2-Dehydro-3-deoxy-D-glucarate + Water  (cytosol)
   Genes: F976_RS17235

Subsystem: Ascorbate and aldarate metabolism